One subsystem of 1496.3125.PATRIC.KEGGprot.bhi (csbl/cdifficile_diet_interactions), a genome-scale metabolic model of an organism or community that the file does not name: 26 reactions and 40 genes.
The model file names no subsystems; reactions are grouped by the subsystem or pathway that their identifiers have in BiGG, VMH, KEGG or MetaCyc, so a group may be only a fragment of its pathway.
Identifiers like cdc:CD196_3217 are KEGG genes, often of other species, which seem to stand in for this genome's matching genes.

1. L-Cystine L-Cysteine-Lyase (Deaminating), EC 4.4.1.1, 4.4.1.8
   L-Cystine + H2O <=> Thiocysteine + NH3 + Pyruvate  (cytosol)
   Genes: cdc:CD196_3217 or cdc:CD196_1806 or cdc:CD196_2330 or cdc:CD196_2537 or cdc:CD196_2575 or fpe:Ferpe_0257

2. 3-Mercaptopyruvate:cyanide sulfurtransferase, EC 2.8.1.2
   Sulfite + Mercaptopyruvate <=> Pyruvate + H2S2O3  (cytosol)
   Genes: cdf:CD630_15350

3. Beta-cystathionase, EC 4.4.1.8
   (2R)-2-azaniumyl-4-{[(2R)-2-azaniumyl-2-carboxylatoethyl]sulfanyl}butanoate + H2O => NH3 + Pyruvate + Homocysteine  (cytosol)
   Genes: cdc:CD196_3217 or cdc:CD196_1806 or cdc:CD196_2330 or cdc:CD196_2537 or cdc:CD196_2575 or fpe:Ferpe_0257

4. 5-Methyltetrahydrofolate:L-homocysteine S-methyltransferase, EC 2.1.1.13
   Homocysteine + 5-Methyltetrahydrofolate <=> L-Methionine + Tetrahydrofolate  (cytosol)
   Genes: eel:EUBELI_01383 or cdc:CD196_3388

5. Methionine Adenosyltransferase, EC 2.5.1.6
   H2O + ATP + L-Methionine => Phosphate + PPi + S-Adenosyl-L-methionine + H+  (cytosol)
   Genes: cdf:CD630_01300

6. DNA (cytosine-5-)-methyltransferase, EC 2.1.1.37
   DNA cytosine + S-Adenosyl-L-methionine <=> DNA 5-methylcytosine + S-Adenosyl-homocysteine + H+  (cytosol)
   Genes: aarg:Aargi30884_20100 or kan:IMCC3317_00230 or ral:Rumal_2514 or dsw:QR90_05065 or rto:RTO_14860 or bgx:ESN35_06080

7. S-Adenosyl-L-homocysteine homocysteinylribohydrolase, EC 3.2.2.9
   H2O + S-Adenosyl-homocysteine <=> Adenine + S-Ribosylhomocysteine  (cytosol)
   Genes: cdc:CD196_2447

8. 5'-methylthioadenosine nucleosidase, EC 3.2.2.16, 3.2.2.9
   H2O + 5-Methylthioadenosine <=> 5-Methylthio-D-ribose + Adenine  (cytosol)
   Genes: cdc:CD196_2447

9. S-(5-deoxy-D-ribos-5-yl)-L-homocysteine homocysteine-lyase[(4S)-4,5-dihydroxypentan-2,3-dione-forming], EC 4.4.1.21
   S-Ribosylhomocysteine => N-(3-Oxododecanoyl)homoserine lactone + Homocysteine  (cytosol)
   Genes: cdf:CD630_35980

10. ADENOSYLHOMOCYSTEINASE-RXN, EC 3.3.1.1
   H2O + S-Adenosyl-homocysteine <=> Homocysteine + Adenosine  (cytosol)
   Genes: prg:RB151_009590

11. Adenosylmethionine Decarboxylase, EC 4.1.1.50
   S-Adenosyl-L-methionine + H+ => S-Adenosylmethioninamine + CO2  (cytosol)
   Genes: cdf:CD630_08890

12. Putrescine Aminopropyltransferase, EC 2.5.1.16
   Putrescine + S-Adenosylmethioninamine <=> Spermidine + H+ + 5-Methylthioadenosine  (cytosol)
   Genes: cdf:CD630_08900

13. S-Adenosylmethioninamine:Spermidine 3-Aminopropyltransferase, EC 2.5.1.16, 2.5.1.22
   Spermine + H+ + 5-Methylthioadenosine <=> Spermidine + S-Adenosylmethioninamine  (cytosol)
   Genes: cdf:CD630_08900

14. L-Methionine methanethiol-lyase (deaminating), EC 4.4.1.11
   H2O + L-Methionine => MTTL + NH3 + 2-Oxobutyrate  (cytosol)
   Genes: cbi:CLJ_B0032 or cdf:CD630_35770 or cdc:CD196_3369

15. 2-keto-4-methylthiobutyrate transamination, EC 2.6.1.5, 2.6.1.57
   4-methylthio 2-oxobutyrate + L-Glutamate <=> 2-Oxoglutarate + L-Methionine  (cytosol)
   Genes: cdc:CD196_2223 or mdv:C5Q96_00430

16. L-Cysteate:2-oxoglutarate aminotransferase, EC 2.6.1.1
   L-Cysteate + 2-Oxoglutarate <=> 3-Sulfopyruvate + L-Glutamate  (cytosol)
   Genes: pdc:CDIF630_03092 or cdf:CD630_01070 or cdf:CD630_13390

17. 3-Sulfino-L-Alanine:2-Oxoglutarate Aminotransferase, EC 2.6.1.1
   3-Sulfinoalanine + 2-Oxoglutarate <=> 3-Sulfinopyruvate + L-Glutamate  (cytosol)
   Genes: pdc:CDIF630_03092 or cdf:CD630_01070 or cdf:CD630_13390

18. L-Serine hydro-lyase (deaminating), EC 4.3.1.17
   L-Serine <=> Dehydroalanine + H2O  (cytosol)
   Genes: cdf:CD630_32220

19. 3-Sulfino-L-alanine 4-carboxy-lyase, EC 4.1.1.12
   3-Sulfinoalanine + H+ <=> Sulfur dioxide + L-Alanine  (cytosol)
   Genes: cdc:CD196_2360

20. 3-Mercaptolactate:NAD+ oxidoreductase, EC 1.1.1.27
   3-Mercaptolactate + NAD <=> Mercaptopyruvate + NADH + H+  (cytosol)
   Genes: cdc:CD196_2027

21. Serine Acetyltransferase, EC 2.3.1.30
   Acetyl-CoA + L-Serine <=> CoA + O-Acetyl-L-serine  (cytosol)
   Genes: cdf:CD630_15950 or bsym:CIT39_05030

22. Cysteine Synthase, EC 2.5.1.47, 2.5.1.65
   H2S + O-Acetyl-L-serine => Acetate + L-Cysteine  (cytosol)
   Genes: pfla:Pflav_073950 or cdf:CD630_15940 or cdf:CD630_16650

23. L-Cysteine Hydrogen-Sulfide-Lyase (Deaminating; Pyruvate-Forming), EC 4.1.99.1, 4.4.1.1, 4.4.1.28
   L-Cysteine + H2O => H2S + NH3 + Pyruvate + H+  (cytosol)
   Genes: cdc:CD196_3217 or cdc:CD196_1806 or cdc:CD196_2330 or cdc:CD196_2537 or cdc:CD196_2575 or mvu:Metvu_0638 or fpe:Ferpe_0257

24. O-Acetyl-L-Homoserine:Hydrogen Sulfide S-(3-Amino-3-Carboxypropyl)Transferase, EC 2.5.1.49, 4.2.99.10
   O-Acetyl-L-homoserine + H2S => Acetate + Homocysteine  (cytosol)
   Genes: cdf:CD630_18250

25. Homoserine O-Succinyltransferase, EC 2.3.1.46
   Succinyl-CoA + L-Homoserine => O-Succinyl-L-homoserine + CoA  (cytosol)
   Genes: cdf:CD630_18260

26. Acetyl-CoA:L-homoserine O-acetyltransferase, EC 2.3.1.31
   Acetyl-CoA + L-Homoserine => CoA + O-Acetyl-L-homoserine  (cytosol)
   Genes: cdf:CD630_18260

Genes: eel:EUBELI_01383, cdc:CD196_3388, cdf:CD630_35980, cdc:CD196_3217, cdc:CD196_1806, cdc:CD196_2330, cdc:CD196_2537, cdc:CD196_2575, mvu:Metvu_0638, fpe:Ferpe_0257, aarg:Aargi30884_20100, kan:IMCC3317_00230, ral:Rumal_2514, dsw:QR90_05065, rto:RTO_14860, bgx:ESN35_06080, cdc:CD196_2447, pdc:CDIF630_03092, cdf:CD630_01070, cdf:CD630_13390, cdf:CD630_08890, cdf:CD630_01300, pfla:Pflav_073950, cdf:CD630_15940, cdf:CD630_16650, cdf:CD630_32220, cbi:CLJ_B0032, cdf:CD630_35770, cdc:CD196_3369, cdc:CD196_2223, mdv:C5Q96_00430, cdf:CD630_18250, cdc:CD196_2360, cdc:CD196_2027, cdf:CD630_15350, cdf:CD630_08900, cdf:CD630_15950, bsym:CIT39_05030, prg:RB151_009590, cdf:CD630_18260

Subsystem: Cysteine and methionine metabolism